Fatty Acid Metabolism in an organism or community that the file does not name
Subsystem of 12842 (SBRG/Pseudomonas_putida_GEMs), a genome-scale metabolic model of an organism or community that the file does not name. It holds 140 reactions and 13 genes.
The model file names no subsystems; reactions are grouped by the subsystem or pathway that their identifiers have in BiGG, VMH, KEGG or MetaCyc, so a group may be only a fragment of its pathway.

reaction | equation | compartment | EC | gene rule | PMID
ACOAD26f: acyl CoA dehydrogenase acyl CoA dehydrogenase oleicyl CoA C181d9 | FAD + Octadecenoyl-CoA (n-C18:1CoA) <-> FADH2 + Trans cis octadeca 2 9 dienoyl CoA | cytosol | 1.3.99.2 | PP_1893 | -
ECOAH29: 3 hydroxyacyl CoA dehydratase 3 hydroxy 9Z octadecenyl CoA | S 3 hydroxy 9Z octadecenyl CoA <-> H2O + Trans cis octadeca 2 9 dienoyl CoA | cytosol | 4.2.1.17 | PP_2136 or PP_2217 | -
ECOAH25: 3 hydroxyacyl CoA dehydratase 3 hydroxy 11Z octadecenyl CoA | 3 hydroxy 11Z octadecenyl CoA <-> H2O + Trans cis octadeca 2 11 dienoyl CoA | cytosol | 4.2.1.17 | PP_2136 or PP_2217 | -
ACOAD22f: acyl CoA dehydrogenase vaccenyl CoA | FAD + Vaccenyl coenzyme A <-> FADH2 + Trans cis octadeca 2 11 dienoyl CoA | cytosol | 1.3.99.2 | PP_1893 | -
ECOAH26: 3 hydroxyacyl CoA dehydratase 3 hydroxy 9Z hexadecenyl CoA | S 3 hydroxy 9Z hexadecenyl CoA <-> H2O + (E)-hexadec-2-enoyl-CoA | cytosol | 4.2.1.17 | PP_2136 or PP_2217 | -
ACOAD23f: acyl CoA dehydrogenase cis hexadec 9 enoyl CoA | FAD + Hexadecenoyl-CoA (n-C16:1CoA) <-> FADH2 + (E)-hexadec-2-enoyl-CoA | cytosol | 1.3.99.2 | PP_1893 | -
ECOAH27: 3 hydroxyacyl CoA dehydratase 3 hydroxy 7Z tetradecenyl CoA | S 3 hydroxy 7Z tetradecenyl CoA <-> H2O + Trans cis tetradeca 2 7 dienoyl CoA | cytosol | 4.2.1.17 | PP_2136 or PP_2217 | -
ACOAD24f: acyl CoA dehydrogenase cis tetradec 7 enoyl CoA | FAD + Tetradecenoyl-CoA (n-C14:1CoA) <-> FADH2 + Trans cis tetradeca 2 7 dienoyl CoA | cytosol | 1.3.99.2 | PP_1893 | -
ECOAH28: 3 hydroxyacyl CoA dehydratase 3 hydroxy 5Z dodedecenyl CoA | S 3 hydroxy 5Z dodedecenyl CoA <-> Trans cis dodedeca 2 5 dienoyl CoA + H2O | cytosol | 4.2.1.17 | PP_2136 or PP_2217 | -
ACOAD25f: acyl CoA dehydrogenase cis dodedec 5 enoyl CoA C121d5 | Cis dodedec 5 enoyl CoA + FAD <-> Trans cis dodedeca 2 5 dienoyl CoA + FADH2 | cytosol | 1.3.99.2 | PP_1893 | -
ECOAH30: 3 hydroxyacyl CoA dehydratase 3 hydroxy 7Z hexadecenyl CoA | S 3 hydroxy 7Z hexadecenyl CoA <-> H2O + Trans cis hexadeca 2 7 dienoyl CoA | cytosol | 4.2.1.17 | PP_2136 or PP_2217 | -
ACOAD27f: acyl CoA dehydrogenase cis hexadec 7 enoyl CoA | FAD + Cis hexadec 7 enoyl CoA <-> FADH2 + Trans cis hexadeca 2 7 dienoyl CoA | cytosol | 1.3.99.2 | PP_1893 | -
ECOAH31: 3 hydroxyacyl CoA dehydratase 3 hydroxy 5Z tetradecenyl CoA | 3-hydroxy-(5Z)-dodecenoyl-CoA <-> H2O + Trans cis tetradeca 2 5 dienoyl CoA | cytosol | 4.2.1.17 | PP_2136 or PP_2217 | -
ACOAD28f: acyl CoA dehydrogenase cis tetradec 5 enoyl CoA | FAD + Cis tetradec 5 enoyl CoATetradecenoyl CoA n C141d5CoA <-> FADH2 + Trans cis tetradeca 2 5 dienoyl CoA | cytosol | 1.3.99.2 | PP_1893 | -
ECOAH32: 3 hydroxyacyl CoA dehydratase 3 hydroxy 6Z octadecenyl CoA | S 3 hydroxy 6Z octadecenyl CoA <-> H2O + Trans cis octadeca 2 6 dienoyl CoA | cytosol | 4.2.1.17 | PP_2136 or PP_2217 | -
ACOAD29f: acyl CoA dehydrogenase petroselenyl CoA | FAD + Petroselenic coenzyme A <-> FADH2 + Trans cis octadeca 2 6 dienoyl CoA | cytosol | 1.3.99.2 | PP_1893 | -
ECOAH33: 3 hydroxyacyl CoA dehydratase 3 hydroxy 4Z hexadecenyl CoA | S 3 hydroxy 4Z hexadecenyl CoA <-> H2O + Trans cis hexadeca 2 4 dienoyl CoA | cytosol | 4.2.1.17 | PP_2136 or PP_2217 | -
ACOAD30f: acyl CoA dehydrogenase cis hexadec 4 enoyl CoA | FAD + Cis hexadec 4 enoyl CoA <-> FADH2 + Trans cis hexadeca 2 4 dienoyl CoA | cytosol | 1.3.99.2 | PP_1893 | -
ECOAH34: 3 hydroxyacyl CoA dehydratase 3 hydroxy 9Z 12Z octadec dienyl CoA | S 3 hydroxy 9Z 12Z octadecedienyl CoA <-> H2O + Trans cis cis octadeca 2 9 12 trienoyl CoA | cytosol | 4.2.1.17 | PP_2136 or PP_2217 | -
ACOAD31f: acyl CoA dehydrogenase linoleic coenzyme A | FAD + Linoleic coenzyme A <-> FADH2 + Trans cis cis octadeca 2 9 12 trienoyl CoA | cytosol | 1.3.99.2 | PP_1893 | -
ECOAH35: 3 hydroxyacyl CoA dehydratase 3 hydroxy 7Z 10Z hexadec dienyl CoA | 3-hydroxy-(7Z,10Z)-hexadecadienoyl-CoA <-> H2O + Trans cis cis hexadeca 2 7 10 trienoyl CoA | cytosol | 4.2.1.17 | PP_2136 or PP_2217 | -
ACOAD32f: acyl CoA dehydrogenase cis cis hexadec 7 10 dienoyl CoA | FAD + Cis cis hexadec 7 10 dienoyl CoA <-> FADH2 + Trans cis cis hexadeca 2 7 10 trienoyl CoA | cytosol | 1.3.99.2 | PP_1893 | -
ECOAH36: 3 hydroxyacyl CoA dehydratase 3 hydroxy 5Z 8Z tetradec dienyl CoA | S 3 hydroxy 5Z 8Z tetradecedienyl CoA <-> H2O + Trans cis cis tetradec 2 5 8 trienoyl CoA | cytosol | 4.2.1.17 | PP_2136 or PP_2217 | -
ACOAD33f: acyl CoA dehydrogenase cis cis tetradec 5 8 dienoyl CoA | FAD + Cis cis tetradec 5 8 dienoyl CoA <-> FADH2 + Trans cis cis tetradec 2 5 8 trienoyl CoA | cytosol | 1.3.99.2 | PP_1893 | -
ECOAH37: 3 hydroxyacyl CoA dehydratase 3 hydroxy 6Z dodedecenyl CoA | S 3 hydroxy 6Z dodedecenyl CoA <-> Trans cis dodedec 2 6 dienoyl CoA + H2O | cytosol | 4.2.1.17 | PP_2136 or PP_2217 | -
ECOAH38: 3 hydroxyacyl CoA dehydratase 3 hydroxy 4Z decenyl CoA | 3 Hydroxy 4Z decenoyl CoA <-> 2 trans 4 cis decadienoyl CoA + H2O | cytosol | 4.2.1.17 | PP_2136 or PP_2217 | -
24DECOAR: 2 4 dienoyl CoA reductase | 2 trans 4 cis decadienoyl CoA + H+ + NADPH -> Trans-Dec-2-enoyl-CoA + NADP+ | cytosol | 1.3.1.34 | PP_2008 | -
ACOAD34f: acyl CoA dehydrogenase 4 cis decenoyl CoA | 4 cis decenoyl CoA + FAD <-> 2 trans 4 cis decadienoyl CoA + FADH2 | cytosol | 1.3.99.2 | PP_1893 | -
HMR_0188: fatty acid CoA ligase dodecanoate | ATP + CoA + Dodecanoate (n-C12:0) -> AMP + Dodecanoyl-CoA (n-C12:0CoA) + Diphosphate | cytosol | 6.2.1.3 | PP_4549 or PP_4550 | -
FACOAL141: fatty acid CoA ligase tetradecenoate | ATP + CoA + Tetradecenoate (n-C14:1) -> AMP + Diphosphate + Tetradecenoyl-CoA (n-C14:1CoA) | cytosol | 6.2.1.3 | PP_4549 or PP_4550 | -
FACOAL181d11tpp: fatty acid CoA ligase octadecenoate transport via vectoral Co A coupling | ATP [cytosol] + CoA [cytosol] + H+ [compartment p] + Vaccenic acid [compartment p] -> AMP [cytosol] + H+ [cytosol] + Diphosphate [cytosol] + Vaccenyl coenzyme A [cytosol] | several | 6.2.1.3 | PP_4549 or PP_4550 or PP_2213 | -
HMR_0260: fatty acid CoA thioesterase vaccenic acic | H2O + Vaccenyl coenzyme A -> CoA + H+ + Vaccenic acid | cytosol | - | PP_4762 | -
FACOAL181d6t2pp: fatty acid CoA ligase petroselenic acid transport via vectoral Co A coupling | ATP [cytosol] + CoA [cytosol] + H+ [compartment p] + Petroselaidic acid [compartment p] -> AMP [cytosol] + H+ [cytosol] + Diphosphate [cytosol] + Petroselenic coenzyme A [cytosol] | several | 6.2.1.3 | PP_4549 or PP_4550 or PP_2213 | -
FACOAL182t2pp: fatty acid CoA ligase linoleic acid transport via vectoral Co A coupling | ATP [cytosol] + CoA [cytosol] + H+ [compartment p] + Linoleic acid (all cis C18:2) n-6 [compartment p] -> AMP [cytosol] + H+ [cytosol] + Linoleic coenzyme A [cytosol] + Diphosphate [cytosol] | several | 6.2.1.3 | PP_4549 or PP_4550 or PP_2213 | -
FACOAE1829Z12Z: fatty acid CoA thioesterase linoleic acid | H2O + Linoleic coenzyme A -> CoA + H+ + Linoleic acid (all cis C18:2) n-6 | cytosol | 3.1.2, 3.1.2.2 | PP_4762 | -
FACOAL60i: fatty acid CoA ligase hexanoate | ATP + CoA + Hexanoate (n-C6:0) -> AMP + Hexanoyl-CoA (n-C6:0CoA) + Diphosphate | cytosol | 6.2.1.3 | PP_4549 or PP_4550 | -
FACOAL70t2pp: fatty acid CoA ligase heptanoate transport via vectoral Co A coupling | ATP [cytosol] + CoA [cytosol] + H+ [compartment p] + Heptanoate [compartment p] -> AMP [cytosol] + H+ [cytosol] + Heptanoyl-COA [cytosol] + Diphosphate [cytosol] | several | 6.2.1.3 | PP_2213 or PP_4549 or PP_4550 | -
ACOAD10f: acyl CoA dehydrogenase heptanoyl CoA | FAD + Heptanoyl-COA <-> FADH2 + Hep 2 enoyl CoA | cytosol | 1.3.99.2 | PP_1893 | -
ECOAH14: 3 hydroxyacyl CoA dehydratase 3 hydroxyheptanoyl CoA | H2O + Hep 2 enoyl CoA <-> 3 Hydroxyheptanoyl CoA | cytosol | 4.2.1.17 | PP_2136 or PP_2217 | -
HACD10i: 3 hydroxyacyl CoA dehydrogenase 3 oxoheptaryl CoA | 3 Hydroxyheptanoyl CoA + NAD+ -> 3 oxoheptanoyl CoA + H+ + NADH | cytosol | 1.1.1.35 | PP_2136 or PP_2214 | -
KAT10: acetyl CoA C acyltransferase 3 oxoheptaryl CoA | 3 oxoheptanoyl CoA + CoA -> Acetyl-CoA + Pentanoyl-CoA | cytosol | 2.3.1.16 | PP_2137 or PP_2215 | -
FACOAE50: fatty acid CoA thioesterase pentanoate | H2O + Pentanoyl-CoA -> CoA + H+ + Pentanoate | cytosol | - | PP_4762 | -
FACOAL50i: fatty acid CoA ligase pentanoate | ATP + CoA + Pentanoate -> AMP + Diphosphate + Pentanoyl-CoA | cytosol | 6.2.1.3 | PP_4549 or PP_4550 | -
FACOAE70: fatty acid CoA thioesterase heptanoate | H2O + Heptanoyl-COA -> CoA + H+ + Heptanoate | cytosol | - | PP_4762 | -
FACOAL_70_c: fatty acid CoA ligase heptanoate | ATP + CoA + Heptanoate -> AMP + Heptanoyl-COA + Diphosphate | cytosol | 6.2.1.3 | PP_4549 or PP_4550 | -
FACOAL90t2pp: fatty acid CoA ligase nonanoic acid transport via vectoral Co A coupling | ATP [cytosol] + CoA [cytosol] + H+ [compartment p] + Nonanoate [compartment p] -> AMP [cytosol] + H+ [cytosol] + Nonanoyl CoA [cytosol] + Diphosphate [cytosol] | several | 6.2.1.3 | PP_2213 or PP_4549 or PP_4550 | -
ACOAD11f: acyl CoA dehydrogenase nonanoyl CoA | FAD + Nonanoyl CoA <-> FADH2 + Nona 2 enoyl CoA | cytosol | 1.3.99.2 | PP_1893 | -
ECOAH15: 3 hydroxyacyl CoA dehydratase 3 hydroxynonanoyl CoA | H2O + Nona 2 enoyl CoA <-> 3 Hydroxynonanoyl CoA | cytosol | 4.2.1.17 | PP_2217 or PP_2136 | -
HACD11i: 3 hydroxyacyl CoA dehydrogenase 3 oxononaryl CoA | 3 Hydroxynonanoyl CoA + NAD+ -> 3 Oxononanoyl CoA + H+ + NADH | cytosol | 1.1.1.35 | PP_2136 or PP_2214 | -
KAT11: acetyl CoA C acyltransferase 3 oxononaryl CoA | 3 Oxononanoyl CoA + CoA -> Acetyl-CoA + Heptanoyl-COA | cytosol | 2.3.1.16 | PP_2137 or PP_2215 | -
FACOAE90: fatty acid CoA thioesterase nonanoate | H2O + Nonanoyl CoA -> CoA + H+ + Nonanoate | cytosol | - | PP_4762 | -
FACOAL90i: fatty acid CoA ligase nonanoic acid | ATP + CoA + Nonanoate -> AMP + Nonanoyl CoA + Diphosphate | cytosol | 6.2.1.3 | PP_4549 or PP_4550 | -
FACOALP100t2pp: fatty acid CoA ligase Phenyl decanoate transport via vectoral Co A coupling | ATP [cytosol] + CoA [cytosol] + H+ [compartment p] + 10 Phenyldecanoic acid [compartment p] -> AMP [cytosol] + H+ [cytosol] + Phenyl Decanoyl CoA Phe C100CoA [cytosol] + Diphosphate [cytosol] | several | 6.2.1.3 | PP_4549 or PP_4550 or PP_2213 | -
ACOAD12f: acyl CoA dehydrogenase Phenyldecanoyl CoA | FAD + Phenyl Decanoyl CoA Phe C100CoA <-> FADH2 + Phenyl deca 2 enoyl CoA | cytosol | 1.3.99.2 | PP_1893 or PP_0368 | -
ECOAH16: 3 hydroxyacyl CoA dehydratase 3 hydroxyphenyldecanoyl CoA | H2O + Phenyl deca 2 enoyl CoA <-> 3 Hydroxyphenyldecanoyl CoA | cytosol | 4.2.1.17 | PP_2136 or PP_2217 | -
HACD12i: 3 hydroxyacyl CoA dehydrogenase 3 oxophenydecanoyl CoA | 3 Hydroxyphenyldecanoyl CoA + NAD+ -> 3 Oxophenyldecanoyl CoA + H+ + NADH | cytosol | 1.1.1.35 | PP_2136 | -
KAT12: acetyl CoA C acyltransferase 3 oxophenyldecanoyl CoA | 3 Oxophenyldecanoyl CoA + CoA -> Acetyl-CoA + Phenyl Octanoyl CoA Phe C80CoA | cytosol | 2.3.1.16 | PP_2137 | -
ACOAD14f: acyl CoA dehydrogenase Phenyloctanoyl CoA | FAD + Phenyl Octanoyl CoA Phe C80CoA <-> FADH2 + Phenyl octa 2 enoyl CoA | cytosol | 1.3.99.2 | PP_1893 or PP_0368 | -
ECOAH18: 3 hydroxyacyl CoA dehydratase 3 hydroxyphenyloctanoyl CoA | H2O + Phenyl octa 2 enoyl CoA <-> 3 Hydroxyphenyloctanoyl CoA | cytosol | 4.2.1.17 | PP_2217 or PP_2136 | -
HACD14i: 3 hydroxyacyl CoA dehydrogenase 3 oxophenyoctanoyl CoA | 3 Hydroxyphenyloctanoyl CoA + NAD+ -> 3 Oxophenyloctanoyl CoA + H+ + NADH | cytosol | 1.1.1.35 | PP_2136 | -
KAT14: acetyl CoA C acyltransferase 3 oxophenyloctanoyl CoA | 3 Oxophenyloctanoyl CoA + CoA -> Acetyl-CoA + Phenyl Hexanoyl CoA Phe C160CoA | cytosol | 2.3.1.16 | PP_2137 | -
ACOAD16f: acyl CoA dehydrogenase Phenylhexanoyl CoA | FAD + Phenyl Hexanoyl CoA Phe C160CoA <-> FADH2 + Phenyl hexa 2 enoyl CoA | cytosol | 1.3.99.2 | PP_1893 or PP_0368 | -
ECOAH20: 3 hydroxyacyl CoA dehydratase 3 hydroxyphenylhexanoyl CoA | H2O + Phenyl hexa 2 enoyl CoA <-> 3 Hydroxyphenylhexanoyl CoA | cytosol | 4.2.1.17 | PP_2217 or PP_2136 | -
HACD16i: 3 hydroxyacyl CoA dehydrogenase 3 oxophenyhexanoyl CoA | 3 Hydroxyphenylhexanoyl CoA + NAD+ -> 3 Oxophenylhexanoyl CoA + H+ + NADH | cytosol | 1.1.1.35 | PP_2136 | -
KAT16: acetyl CoA C acyltransferase 3 oxophenylhexanoyl CoA | 3 Oxophenylhexanoyl CoA + CoA -> Acetyl-CoA + 4 Phenyl butyryl CoA Phe C4CoA | cytosol | 2.3.1.16 | PP_2137 | -
ACOAD18f: acyl CoA dehydrogenase Phenylbutyryl CoA | FAD + 4 Phenyl butyryl CoA Phe C4CoA <-> FADH2 + 4 Phenyl but 2 enoyl CoA | cytosol | 1.3.99.2 | PP_1893 or PP_0368 | -
ECOAH22: 3 hydroxyacyl CoA dehydratase 3 hydroxyphenylbutyryl CoA | H2O + 4 Phenyl but 2 enoyl CoA <-> 3 Hydroxyphenylbutanoyl CoA | cytosol | 4.2.1.17 | PP_2217 or PP_2136 | -
HACD18i: 3 hydroxyacyl CoA dehydrogenase 3 oxophenybutyryl CoA | 3 Hydroxyphenylbutanoyl CoA + NAD+ -> 3 Oxophenylbutanoyl CoA + H+ + NADH | cytosol | 1.1.1.35 | PP_2136 | -
KAT18: acetyl CoA C acyltransferase 3 oxophenylbutyryl CoA | 3 Oxophenylbutanoyl CoA + CoA -> Acetyl-CoA + Phenylacetyl-CoA | cytosol | 2.3.1.16 | PP_2137 | -
FACOALP50t2pp: fatty acid CoA ligase Phenyl pentanoate transport via vectoral Co A coupling | ATP [cytosol] + CoA [cytosol] + H+ [compartment p] + 5 phenylvaleric acid [compartment p] -> AMP [cytosol] + H+ [cytosol] + Diphosphate [cytosol] + Phenyl Pentanoyl CoA Phe C50CoA [cytosol] | several | 6.2.1.3 | PP_4549 or PP_4550 or PP_2213 | -
ACOAD17f: acyl CoA dehydrogenase Phenylpentanoyl CoA | FAD + Phenyl Pentanoyl CoA Phe C50CoA <-> FADH2 + Phenyl pent 2 enoyl CoA | cytosol | 1.3.99.2 | PP_1893 or PP_0368 | -
ECOAH21: 3 hydroxyacyl CoA dehydratase 3 hydroxyphenylpentanoyl CoA | H2O + Phenyl pent 2 enoyl CoA <-> 3 Hydroxyphenylpentanoyl CoA | cytosol | 4.2.1.17 | PP_2136 or PP_2217 | -
HACD17i: 3 hydroxyacyl CoA dehydrogenase 3 oxophenypentanoyl CoA | 3 Hydroxyphenylpentanoyl CoA + NAD+ -> 3 Oxophenylpentanoyl CoA + H+ + NADH | cytosol | 1.1.1.35 | PP_2136 | -
KAT17: acetyl CoA C acyltransferase 3 oxophenylpentaoyl CoA | 3 Oxophenylpentanoyl CoA + CoA -> Acetyl-CoA + 3 Phenyl propionyl CoA Phe C30 CoA | cytosol | 2.3.1.16 | PP_2137 | -
ACOAD19f: acyl CoA dehydrogenase Phenylpropionyl CoA | FAD + 3 Phenyl propionyl CoA Phe C30 CoA <-> Cinnamoyl CoA + FADH2 | cytosol | 1.3.99.2 | PP_1893 or PP_0368 | -
CINNMCOAH: Cinnamoyl CoA Hydrolase | Cinnamoyl CoA + H2O -> Trans-Cinnamate + CoA + H+ | cytosol | - | - | -
FACOALP60t2pp: fatty acid CoA ligase Phenyl hexanoate transport via vectoral Co A coupling | ATP [cytosol] + CoA [cytosol] + H+ [compartment p] + 6 Phenylhexanoic acid [compartment p] -> AMP [cytosol] + H+ [cytosol] + Phenyl Hexanoyl CoA Phe C160CoA [cytosol] + Diphosphate [cytosol] | several | 6.2.1.3 | PP_4549 or PP_4550 or PP_2213 | -
FACOALP70t2pp: fatty acid CoA ligase Phenyl heptanoate transport via vectoral Co A coupling | ATP [cytosol] + CoA [cytosol] + H+ [compartment p] + 7 Phenylheptanoic acid [compartment p] -> AMP [cytosol] + H+ [cytosol] + Phenyl Heptanoyl CoA Phe C70CoA [cytosol] + Diphosphate [cytosol] | several | 6.2.1.3 | PP_4549 or PP_4550 or PP_2213 | -
ACOAD15f: acyl CoA dehydrogenase Phenylheptanoyl CoA | FAD + Phenyl Heptanoyl CoA Phe C70CoA <-> FADH2 + Phenyl hepta 2 enoyl CoA | cytosol | 1.3.99.2 | PP_1893 or PP_0368 | -
ECOAH19: 3 hydroxyacyl CoA dehydratase 3 hydroxyphenylheptanoyl CoA | H2O + Phenyl hepta 2 enoyl CoA <-> 3 Hydroxyphenylheptanoyl CoA | cytosol | 4.2.1.17 | PP_2136 or PP_2217 | -
HACD15i: 3 hydroxyacyl CoA dehydrogenase 3 oxophenyheptanoyl CoA | 3 Hydroxyphenylheptanoyl CoA + NAD+ -> 3 Oxophenylheptanoyl CoA + H+ + NADH | cytosol | 1.1.1.35 | PP_2136 | -
KAT15: acetyl CoA C acyltransferase 3 oxophenylheptanoyl CoA | 3 Oxophenylheptanoyl CoA + CoA -> Acetyl-CoA + Phenyl Pentanoyl CoA Phe C50CoA | cytosol | 2.3.1.16 | PP_2137 | -
FACOALP80t2pp: fatty acid CoA ligase Phenyl octanoate transport via vectoral Co A coupling | ATP [cytosol] + CoA [cytosol] + H+ [compartment p] + 8 Phenyloctanoic acid [compartment p] -> AMP [cytosol] + H+ [cytosol] + Phenyl Octanoyl CoA Phe C80CoA [cytosol] + Diphosphate [cytosol] | several | 6.2.1.3 | PP_4549 or PP_4550 or PP_2213 | -
FACOALP90t2pp: fatty acid CoA ligase Phenyl nonanoate transport via vectoral Co A coupling | ATP [cytosol] + CoA [cytosol] + H+ [compartment p] + 9 Phenylnonanoic acid [compartment p] -> AMP [cytosol] + H+ [cytosol] + Phenyl nonanoyl CoA Phe C90CoA [cytosol] + Diphosphate [cytosol] | several | 6.2.1.3 | PP_4549 or PP_4550 or PP_2213 | -
ACOAD13f: acyl CoA dehydrogenase Phenylnonanoyl CoA | FAD + Phenyl nonanoyl CoA Phe C90CoA <-> FADH2 + Phenyl nona 2 enoyl CoA | cytosol | 1.3.99.2 | PP_1893 or PP_0368 | -
ECOAH17: 3 hydroxyacyl CoA dehydratase 3 hydroxyphenylnonanoyl CoA | H2O + Phenyl nona 2 enoyl CoA <-> 3 Hydroxyphenylnonanoyl CoA | cytosol | 4.2.1.17 | PP_2217 or PP_2136 | -
HACD13i: 3 hydroxyacyl CoA dehydrogenase 3 oxophenynonanoyl CoA | 3 Hydroxyphenylnonanoyl CoA + NAD+ -> 3 Oxophenylnonanoyl CoA + H+ + NADH | cytosol | 1.1.1.35 | PP_2136 | -
KAT13: acetyl CoA C acyltransferase 3 oxophenylnonanoyl CoA | 3 Oxophenylnonanoyl CoA + CoA -> Acetyl-CoA + Phenyl Heptanoyl CoA Phe C70CoA | cytosol | 2.3.1.16 | PP_2137 | -
FACOALT60t2pp: fatty acid CoA ligase 6 acetylthiohexanoate transport via vectoral Co A coupling | 6 acetylthiohexanoic acid [compartment p] + ATP [cytosol] + CoA [cytosol] + H+ [compartment p] -> 6 Acetylthiohexanoyl CoA [cytosol] + AMP [cytosol] + H+ [cytosol] + Diphosphate [cytosol] | several | 6.2.1.3 | PP_4549 or PP_4550 or PP_2213 | -
ACOAD20f: acyl CoA dehydrogenase 6 acetylthiohexanoyl CoA | 6 Acetylthiohexanoyl CoA + FAD <-> 6 acetylthiohex 2 enoyl CoA + FADH2 | cytosol | 1.3.99.2 | PP_1893 | -
ECOAH23: 3 hydroxyacyl CoA dehydratase 3 hydroxy 6 acetylthiohexanoyl CoA | 6 acetylthiohex 2 enoyl CoA + H2O <-> 3 Hydroxy 6 acetylthiohexanoyl CoA | cytosol | 4.2.1.17 | PP_2217 or PP_2136 | -
HACD19i: 3 hydroxyacyl CoA dehydrogenase 3 oxo 6acetylthiohexanoyl CoA | 3 Hydroxy 6 acetylthiohexanoyl CoA + NAD+ -> 3 Oxo 6 acetylthiohexanoyl CoA + H+ + NADH | cytosol | 1.1.1.35 | PP_2136 or PP_2214 | -
KAT19: acetyl CoA C acyltransferase 3 oxo 6 acetylthiohexanoyl CoA | 3 Oxo 6 acetylthiohexanoyl CoA + CoA -> 4 Acetylthiobutanoyl CoA + Acetyl-CoA | cytosol | 2.3.1.16 | PP_2215 or PP_2137 | -
ACOAD21f: acyl CoA dehydrogenase 4 acetylthiobutanoyl CoA | 4 Acetylthiobutanoyl CoA + FAD <-> 4 acetylthiobut 2 enoyl CoA + FADH2 | cytosol | 1.3.99.2 | PP_1893 | -
ECOAH24: 3 hydroxyacyl CoA dehydratase 3 hydroxy 4 acetylthiobutanoyl CoA | 4 acetylthiobut 2 enoyl CoA + H2O <-> 3 Hydroxy 4 acetylthiobutanyl CoA | cytosol | 4.2.1.17 | PP_2136 or PP_2217 | -
HACD20i: 3 hydroxyacyl CoA dehydrogenase 3 oxo 11Z octadecenyl CoA | 3 hydroxy 11Z octadecenyl CoA + NAD+ -> 3 oxo 11Z octadecenyl CoA + H+ + NADH | cytosol | 1.1.1.35 | PP_2214 or PP_2136 | -
KAT20: acetyl CoA C acyltransferase cis hexadec 9 enoyl CoA | 3 oxo 11Z octadecenyl CoA + CoA -> Acetyl-CoA + Hexadecenoyl-CoA (n-C16:1CoA) | cytosol | 2.3.1.16 | PP_2137 or PP_2215 | -
HACD21i: 3 hydroxyacyl CoA dehydrogenase 3 oxo 9Z hexadecenyl CoA | S 3 hydroxy 9Z hexadecenyl CoA + NAD+ -> 3 oxo 9Z hexadecenyl CoA + H+ + NADH | cytosol | 1.1.1.35 | PP_2214 or PP_2136 | -
KAT21: acetyl CoA C acyltransferase cis tetradec 7 enoyl CoA | 3 oxo 9Z hexadecenyl CoA + CoA -> Acetyl-CoA + Tetradecenoyl-CoA (n-C14:1CoA) | cytosol | 2.3.1.16 | PP_2137 or PP_2215 | -
HACD22i: 3 hydroxyacyl CoA dehydrogenase 3 oxo 7Z tetradecenyl CoA | S 3 hydroxy 7Z tetradecenyl CoA + NAD+ -> 3 oxo 7Z tetradecenyl CoA + H+ + NADH | cytosol | 1.1.1.35 | PP_2214 or PP_2136 | -
KAT22: acetyl CoA C acyltransferase cis dodedec 5 enoyl CoA C121d5 | 3 oxo 7Z tetradecenyl CoA + CoA -> Acetyl-CoA + Cis dodedec 5 enoyl CoA | cytosol | 2.3.1.16 | PP_2137 or PP_2215 | -
HACD23i: 3 hydroxyacyl CoA dehydrogenase 3 oxo 5Z dodedecenyl CoA | S 3 hydroxy 5Z dodedecenyl CoA + NAD+ -> 3 oxo 5Z dodedecenyl CoA + H+ + NADH | cytosol | 1.1.1.35 | PP_2214 or PP_2136 | -
KAT23: acetyl CoA C acyltransferase cis dec 3 enoyl CoA C101d3 | 3 oxo 5Z dodedecenyl CoA + CoA -> Acetyl-CoA + 1-decanoyl-CoA | cytosol | 2.3.1.16 | PP_2215 or PP_2137 | -
23CTI1: decenyl coa cis trans isomerization cis dec 3 enoyl CoA | 1-decanoyl-CoA -> Trans-Dec-2-enoyl-CoA | cytosol | 5.3.3.8 | PP_2136 | -
HACD24i: 3 hydroxyacyl CoA dehydrogenase 3 oxo 9Z octadecenyl CoA | S 3 hydroxy 9Z octadecenyl CoA + NAD+ -> 3 oxo 9Z octadecenyl CoA + H+ + NADH | cytosol | 1.1.1.35 | PP_2214 or PP_2136 | -
KAT24: acetyl CoA C acyltransferase cis hexadec 7 enoyl CoA | 3 oxo 9Z octadecenyl CoA + CoA -> Acetyl-CoA + Cis hexadec 7 enoyl CoA | cytosol | 2.3.1.16 | PP_2137 or PP_2215 | -
HACD25i: 3 hydroxyacyl CoA dehydrogenase 3 oxo 7Z hexadecenyl CoA | S 3 hydroxy 7Z hexadecenyl CoA + NAD+ -> 3 oxo 7Z hexadecenyl CoA + H+ + NADH | cytosol | 1.1.1.35 | PP_2214 or PP_2136 | -
KAT25: acetyl CoA C acyltransferase cis tetradec 5 enoyl CoA | 3 oxo 7Z hexadecenyl CoA + CoA -> Acetyl-CoA + Cis tetradec 5 enoyl CoATetradecenoyl CoA n C141d5CoA | cytosol | 2.3.1.16 | PP_2137 or PP_2215 | -
HACD26i: 3 hydroxyacyl CoA dehydrogenase 3 oxo 5Z tetradecenyl CoA | 3-hydroxy-(5Z)-dodecenoyl-CoA + NAD+ -> 3 oxo 5Z tetradecenyl CoA + H+ + NADH | cytosol | 1.1.1.35 | PP_2214 or PP_2136 | -
KAT26: acetyl CoA C acyltransferase cis dodedec 3 enoyl CoA C121d3 | 3 oxo 5Z tetradecenyl CoA + CoA -> Acetyl-CoA + Cis dodedec 3 enoyl CoAdodedecenoyl CoA n C121d3CoA | cytosol | 2.3.1.16 | PP_2137 or PP_2215 | -
23CTI2: dodecenyl coa cis trans isomerization cis dodec 3 enoyl CoA | Cis dodedec 3 enoyl CoAdodedecenoyl CoA n C121d3CoA -> Trans-Dodec-2-enoyl-CoA | cytosol | 5.3.3.8 | PP_2136 | -
HACD27i: 3 hydroxyacyl CoA dehydrogenase 3 oxo 6Z octadecenyl CoA | S 3 hydroxy 6Z octadecenyl CoA + NAD+ -> 3 oxo 6Z octadecenyl CoA + H+ + NADH | cytosol | 1.1.1.35 | PP_2214 or PP_2136 | -
KAT27: acetyl CoA C acyltransferase cis hexadec 4 enoyl CoA | 3 oxo 6Z octadecenyl CoA + CoA -> Acetyl-CoA + Cis hexadec 4 enoyl CoA | cytosol | 2.3.1.16 | PP_2137 or PP_2215 | -
HACD28i: 3 hydroxyacyl CoA dehydrogenase 3 oxo 4Z hexadecenyl CoA | S 3 hydroxy 4Z hexadecenyl CoA + NAD+ -> 3 oxo 4Z hexadecenyl CoA + H+ + NADH | cytosol | 1.1.1.35 | PP_2214 or PP_2136 | -
KAT28: acetyl CoA C acyltransferase cis tetradec 2 enoyl CoA | 3 oxo 4Z hexadecenyl CoA + CoA -> Acetyl-CoA + Cis tetradec 2 enoyl CoATetradecenoyl CoA n C141 2Z CoA | cytosol | 2.3.1.16 | PP_2137 or PP_2215 | -
CTI1: cis trans enoyl CoA isomerase cis tetradec 2 enoyl CoA | Cis tetradec 2 enoyl CoATetradecenoyl CoA n C141 2Z CoA <-> Trans-Tetradec-2-enoyl-CoA | cytosol | - | - | -
HACD29i: 3 hydroxyacyl CoA dehydrogenase 3 oxo 9Z 12Z octadec dienyl CoA | S 3 hydroxy 9Z 12Z octadecedienyl CoA + NAD+ -> 3 oxo 9Z 12Z octadec dienyl CoA + H+ + NADH | cytosol | 1.1.1.35 | PP_2214 or PP_2136 | -
KAT29: acetyl CoA C acyltransferase cis cis hexadec 7 10 dienoyl CoA | 3 oxo 9Z 12Z octadec dienyl CoA + CoA -> Acetyl-CoA + Cis cis hexadec 7 10 dienoyl CoA | cytosol | 2.3.1.16 | PP_2137 or PP_2215 | -
HACD30i: 3 hydroxyacyl CoA dehydrogenase 3 oxo 7Z 10Z hexadec dienyl CoA | 3-hydroxy-(7Z,10Z)-hexadecadienoyl-CoA + NAD+ -> 3-oxo-(7Z,10Z)-hexadecadienoyl-CoA + H+ + NADH | cytosol | 1.1.1.35 | PP_2214 or PP_2136 | -
KAT30: acetyl CoA C acyltransferase cis cis tetradec 5 8 dienoyl CoA | 3-oxo-(7Z,10Z)-hexadecadienoyl-CoA + CoA -> Acetyl-CoA + Cis cis tetradec 5 8 dienoyl CoA | cytosol | 2.3.1.16 | PP_2137 or PP_2215 | -
HACD31i: 3 hydroxyacyl CoA dehydrogenase 3 oxo 5Z 8Z tetradec dienyl CoA | S 3 hydroxy 5Z 8Z tetradecedienyl CoA + NAD+ -> 3 oxo 5Z 8Z tetradec dienyl CoA + H+ + NADH | cytosol | 1.1.1.35 | PP_2214 or PP_2136 | -
KAT31: acetyl CoA C acyltransferase cis cis dodedec 3 6 dienoyl CoA | 3 oxo 5Z 8Z tetradec dienyl CoA + CoA -> Acetyl-CoA + Cis cis dodedec 3 6 dienoyl CoA | cytosol | 2.3.1.16 | PP_2137 or PP_2215 | -
23CTI3: cis trans isomerization cis trans isomerization 3Z 6Z dodec dienoyl CoA | Cis cis dodedec 3 6 dienoyl CoA -> Trans cis dodedec 2 6 dienoyl CoA | cytosol | 5.3.3.8 | PP_2136 | -
HACD32i: 3 hydroxyacyl CoA dehydrogenase 3 oxo 6Z dodedecenyl CoA | S 3 hydroxy 6Z dodedecenyl CoA + NAD+ -> 3 oxo 6Z dodedecenyl CoA + H+ + NADH | cytosol | 1.1.1.35 | PP_2214 or PP_2136 | -
KAT32: acetyl CoA C acyltransferase 4 cis decenoyl CoA | 3 oxo 6Z dodedecenyl CoA + CoA -> Acetyl-CoA + 4 cis decenoyl CoA | cytosol | 2.3.1.16 | PP_2137 or PP_2215 | -
HACD33i: 3 hydroxyacyl CoA dehydrogenase 3 oxo 4Z decenyl CoA | 3 Hydroxy 4Z decenoyl CoA + NAD+ -> 3 oxo 4Z decenoyl CoA + H+ + NADH | cytosol | 1.1.1.35 | PP_2214 or PP_2136 | -
TAGLIPA160ex: triacylglycerol lipase extracellular hexadecanoate | H2O + Triacylglycerol hexadecanoate -> 1,2-Diacyl-sn-glycerol (dihexadecanoyl, n-C16:0) + H+ + Hexadecanoate (n-C16:0) | extracellular space | 3.1.1.23 | PP_4854 | -
DAGLIPA160ex: Diacyl sn glycerol lipase extracellular hexadecanoate | 1,2-Diacyl-sn-glycerol (dihexadecanoyl, n-C16:0) + H2O -> 1 Acyl sn glycerol hexadecanoate + H+ + Hexadecanoate (n-C16:0) | extracellular space | 3.1.1.3 | PP_4854 | -
MAGLIPA160ex: acylglycerol lipase extracellular hexadecanoate | 1 Acyl sn glycerol hexadecanoate + H2O -> Glycerol + H+ + Hexadecanoate (n-C16:0) | extracellular space | 3.1.1.23 | PP_4854 | -
TAGLIPA180ex: triacylglycerol lipase extracellular octadecanoate | H2O + Triacylglycerol octadecanoate -> 1,2-Diacyl-sn-glycerol (dioctadecanoyl, n-C18:0) + H+ + Octadecanoate (n-C18:0) | extracellular space | 3.1.1.23 | PP_4854 | -
DAGLIPA180ex: Diacyl sn glycerol lipase extracellular octadecanoate | 1,2-Diacyl-sn-glycerol (dioctadecanoyl, n-C18:0) + H2O -> 1 Acyl sn glycerol octadecanoate + H+ + Octadecanoate (n-C18:0) | extracellular space | 3.1.1.3 | PP_4854 | -
MAGLIPA180ex: acylglycerol lipase extracellular octadecanoate | 1 Acyl sn glycerol octadecanoate + H2O -> Glycerol + H+ + Octadecanoate (n-C18:0) | extracellular space | 3.1.1.23 | PP_4854 | -
TAGLIPA181d9ex: triacylglycerol lipase extracellular nC181d9 | H2O + Triacylglycerol nC181d9 -> 1 2 Diacyl sn glycerol nC181d9 + H+ + Octadecenoate (n-C18:1) | extracellular space | 3.1.1.23 | PP_4854 | -
DAGLIPA181d9ex: Diacyl sn glycerol lipase extracellular nC181d9 | 1 2 Diacyl sn glycerol nC181d9 + H2O -> 1 Acyl sn glycerol nC181d9 + H+ + Octadecenoate (n-C18:1) | extracellular space | 3.1.1.3 | PP_4854 | -
MAGLIPA181d9ex: acylglycerol lipase extracellular nC181d9 | 1 Acyl sn glycerol nC181d9 + H2O -> Glycerol + H+ + Octadecenoate (n-C18:1) | extracellular space | 3.1.1.23 | PP_4854 | -
TAGLIPA182d9d12: triacylglycerol lipase extracellular nC181d9d12 | H2O + Triacylglycerol nC182d9d12 -> 1 2 Diacyl sn glycerol nC182d9d12 + H+ + Linoleic acid (all cis C18:2) n-6 | extracellular space | 3.1.1.23 | PP_4854 | -
DAGLIPA182d9d12ex: Diacyl sn glycerol lipase extracellular nC181d9d12 | 1 2 Diacyl sn glycerol nC182d9d12 + H2O -> 1 Acyl sn glycerol nC182d9d12 + H+ + Linoleic acid (all cis C18:2) n-6 | extracellular space | 3.1.1.3 | PP_4854 | -
MAGLIPA182d9d12ex: acylglycerol lipase extracellular nC181d9d12 | 1 Acyl sn glycerol nC182d9d12 + H2O -> Glycerol + H+ + Linoleic acid (all cis C18:2) n-6 | extracellular space | 3.1.1.23 | PP_4854 | -
3HPTNCOAR: 3R_3_Hydroxypentanoyl_CoA reductase | 3-Hydroxypentoyl-CoA + NADP+ -> 3 Oxopentanoyl CoA + H+ + NADPH | cytosol | - | PP_2136 | -
KAT33: 3_Oxopentanoyl_CoA thiolase | 3 Oxopentanoyl CoA + CoA -> Acetyl-CoA + Propanoyl-CoA | cytosol | - | PP_2137 | -